Gut microbiome atlas model msp_0104: alpha-Linolenic acid metabolism
Organism: Emergencia timonensis (metagenomic species pangenome msp_0104)
6 reactions.
The model file names no subsystems; reactions are grouped by the subsystem or pathway that their identifiers have in BiGG, VMH, KEGG or MetaCyc, so a group may be only a fragment of its pathway.

1. rxn07679, EC 4.2.1.17, 4.2.1.74
   H2O + trans-2-Enoyl-OPC8-CoA => 3-Hydroxy-OPC8-CoA  (cytosol)

2. rxn07681, EC 2.3.1.16
   CoA + 3-Oxo-OPC8-CoA => Acetyl-CoA + OPC6-CoA  (cytosol)

3. rxn07683, EC 4.2.1.17, 4.2.1.74
   H2O + trans-2-Enoyl-OPC6-CoA => 3-Hydroxy-OPC6-CoA  (cytosol)

4. rxn07685, EC 2.3.1.16
   CoA + 3-Oxo-OPC6-CoA => Acetyl-CoA + OPC4-CoA  (cytosol)

5. rxn07687, EC 4.2.1.17, 4.2.1.74
   H2O + trans-2-Enoyl-OPC4-CoA => 3-Hydroxy-OPC4-CoA  (cytosol)

6. rxn07689, EC 2.3.1.16
   CoA + 3-Oxo-OPC4-CoA => Acetyl-CoA + (+)-7-Isojasmonic acid CoA  (cytosol)